One subsystem of AGORA2 Klebsiella pneumoniae VAKPC252, a genome-scale metabolic model of Klebsiella pneumoniae VAKPC252, version 2.01: 7 reactions and 11 genes.
Reactions are grouped by the subsystem they have in other AGORA2 strains.

1. 6-phospho-3-hexuloisomerase, EC 5.3.1.27
   D-arabino-6-Phospho-hex-3-ulose <=> D-Fructose 6-phosphate  (cytoplasm)
   Genes: WP_002923185.1 or WP_002914200.1 or WP_002922139.1 or HK40_RS17575 or HK40_RS24820 or WP_002891476.1

2. aldehyde dehydrogenase (formaldehyde, NAD), EC 1.2.1.46
   formaldehyde + H2O + NAD+ => Formate + 2 H+ + NADH  (cytoplasm)

3. Formylmethanofurate Hydrolase
   Formylmethanofuran + H2O <=> Formate + Methanofuran  (cytoplasm)
   Genes: WP_004152693.1

4. alpha,beta-Dihydroxyethyl-TPP:formaldehyde glycolaldehydetransferase
   alpha,beta-Dihydroxyethyl-ThDP + formaldehyde <=> glycerone + H+ + Thiamine diphosphate  (cytoplasm)
   Genes: WP_002891360.1

5. D-Xylulose-5-phosphate:formaldehyde glycolaldehydetransferase
   formaldehyde + D-xylulose 5-phosphate(2-) <=> glycerone + Glyceraldehyde 3-phosphate  (cytoplasm)
   Genes: WP_002891360.1

6. formaldehyde dehydrogenase, EC 1.1.1, 1.1.1.284
   hydroxymethylglutathione + NAD+ <=> S-formylglutathionate(1-) + H+ + NADH  (cytoplasm)
   Genes: HK40_RS00010 or HK40_RS02810

7. S-(hydroxymethyl)glutathione:NADP+ oxidoreductase, EC 1.1.1.284
   S-(hydroxymethyl)glutathione(1-) + NADP+ <=> S-formylglutathionate(1-) + H+ + NADPH  (cytoplasm)
   Genes: WP_004140529.1 or HK40_RS00010 or HK40_RS02810

Subsystem: Methane metabolism